AGORA2 Cutibacterium acnes HL083PA2: Alanine and aspartate metabolism
Organism: Cutibacterium acnes HL083PA2
12 reactions and 15 genes.

1. L-alanine dehydrogenase, EC 1.4.1.1
   L-alanine + H2O + NAD+ => H+ + NADH + Ammonium + Pyruvate  (cytosol)
   Genes: 765088.3.544.peg or 765088.3.2087.peg

2. Alanine dehydrogenase (EC 1.4.1.1)
   L-alanine + H2O + NAD+ <=> H+ + NADH + Ammonium + Pyruvate  (cytosol)
   MetaNetX MNXR81648

3. Alanine Racemase, EC 5.1.1.1
   L-alanine <=> D-alanine  (cytosol)
   Genes: 765088.3.556.peg
   Rhea 20252; KEGG R00401; MetaNetX MNXR95693

4. D-alanine--D-alanine ligase (EC 6.3.2.4)
   2 D-alanine + ATP => ADP + D-Alanyl-D-alanine + H+ + phosphate  (cytosol)
   MetaNetX MNXR614

5. N-Acetyl-L-Aspartate Amidohydrolase, EC 3.5.1.15
   N-acetyl-L-aspartate(2-) + H2O => Acetate + L-aspartate  (cytosol)
   Genes: HMPREF9586_RS03495 or WP_002515543.1
   MetaNetX MNXR101806

6. Argininosuccinate Synthase, EC 6.3.4.5
   L-aspartate + ATP + L-citrulline => AMP + N(omega)-(L-Arginino)succinate + H+ + Diphosphate  (cytosol)
   Genes: 765088.3.468_23.peg
   Rhea 10935; KEGG R01954; MetaNetX MNXR95949

7. Argininosuccinate Lyase, EC 4.3.2.1
   N(omega)-(L-Arginino)succinate <=> L-arginine + Fumarate  (cytosol)
   Genes: 765088.3.2018_26.peg or 765088.3.8_25.peg
   Rhea 24023; KEGG R01086; MetaNetX MNXR95948

8. Asparagine Synthase (Glutamine-Hydrolysing), EC 6.3.5.4
   L-aspartate + ATP + L-glutamine + H2O => AMP + L-asparagine + L-glutamate + H+ + Diphosphate  (cytosol)
   Rhea 12231; KEGG R00578; MetaNetX MNXR96059

9. L-Asparagine:hydroxylamine gamma-aspartyltransferase
   L-asparagine + H+ + Hydroxylamine <=> L-Aspartylhydroxamate + Ammonium  (cytosol)
   Genes: WP_002516561.1 or WP_032496889.1

10. L-Asparagine Amidohydrolase / Cyanoamino Acid Metabolism / Nitrogen Metabolism Ec:3.5.1.1 Ec:3.5.1.38
   L-asparagine + H2O => L-aspartate + Ammonium  (cytosol)
   Genes: 765088.3.992_16.peg
   MetaNetX MNXR81754

11. L-aspartase, EC 4.3.1.1
   L-aspartate => Fumarate + Ammonium  (cytosol)
   Genes: HMPREF9586_RS07645 or WP_074323587.1
   Rhea 16604; KEGG R00490; MetaNetX MNXR96099

12. Aspartate Transaminase, EC 2.6.1.1
   2-Oxoglutarate + L-aspartate <=> L-glutamate + Oxaloacetate  (cytosol)
   Genes: 765088.3.1511.peg or 765088.3.1512.peg
   Rhea 21827; KEGG R00355; MetaNetX MNXR96079